Phosphonate and phosphate metabolism in an organism or community that the file does not name
Subsystem of GCF_964250425.1 (pascalaldo/bigg_models_data), a genome-scale metabolic model of an organism or community that the file does not name. It holds 3 reactions and 4 genes.
The model file names no subsystems; reactions are grouped by the subsystem or pathway that their identifiers have in BiGG, VMH, KEGG or MetaCyc, so a group may be only a fragment of its pathway.

- Phosphonoacetaldehyde + H2O + H+ + NAD+ -> NADH + Phosphonoacetate in the cytosol. PHHL2, encoded by CLOINNGCF_964250425_14630.
- H2O + Phosphonoacetate <-> Acetate + 3 H+ + Phosphate in the cytosol. PHHL, no gene assigned.
- H2O + NAD+ + Phosphonate <-> 3 H+ + NADH + Phosphate in the cytosol. PHNO, encoded by CLOINNGCF_964250425_07845 or CLOINNGCF_964250425_07855 or CLOINNGCF_964250425_07860.